Path2Models BMID000000142238: D-Glutamine and D-glutamate metabolism
Organism: Chlamydia psittaci 08DC60
1 reaction and 1 gene.
The model assigns no subsystems; reactions are grouped by the KEGG pathway of their KEGG reaction, so a group may be only a fragment of its pathway. Arrows are two-way because the pipeline did not curate directions.

1. UDP-N-acetylmuramoyl-L-alanine:D-glutamate ligase(ADP-forming), EC 6.3.2.9
   H(+) + ADP + phosphate + UDP-N-acetylmuramoyl-L-alanyl-D-glutamate(4-) <=> UDP-N-acetylmuramoyl-L-alaninate(3-) + ATP + D-glutamate  (intracellular)
   Genes: CPS0D_0930
   KEGG R02783